Lactobacillus plantarum strain 10CH (Tjmoutinho/Lactobacillus): Glutathione metabolism
Organism: Lactiplantibacillus plantarum
5 reactions and 5 genes.
The model file names no subsystems; reactions are grouped by the subsystem or pathway that their identifiers have in BiGG, VMH, KEGG or MetaCyc, so a group may be only a fragment of its pathway.

1. L-cysteinylglycine dipeptidase, EC 3.4.11.1, 3.4.11.2, 3.4.11.23
   H2O + Cys-Gly ⇌ Glycine + L-Cysteine  (cytosol)
   Genes: 1590_._385_._peg_._1127 or 1590_._385_._peg_._2933

2. gamma-L-Glutamyl-L-cysteine:glycine ligase (ADP-forming), EC 6.3.2.3
   ATP + Glycine + gamma-Glutamylcysteine → ADP + Phosphate + GSH + H+  (cytosol)
   Genes: 1590_._385_._peg_._426

3. Glutathione:hydrogen-peroxide oxidoreductase, EC 1.11.1.9
   H2O2 + 2 GSH → 2 H2O + Oxidized glutathione  (cytosol)
   Genes: 1590_._385_._peg_._1096 or 1590_._385_._peg_._1096

4. Thiosulfate:thiol sulfurtransferase, EC 2.8.1.3
   2 GSH + H2S2O3 ⇌ H+ + Sulfite + Oxidized glutathione + H2S  (cytosol)
   Genes: 1590_._385_._peg_._2723

5. L-Glutamate:L-cysteine gamma-ligase (ADP-forming), EC 6.3.2.2
   ATP + L-Glutamate + L-Cysteine → ADP + Phosphate + H+ + gamma-Glutamylcysteine  (cytosol)
   Genes: 1590_._385_._peg_._426